De Novo Triacylglycerol Biosynthesis TG(i-22:0/a-17:0/i-18:0) (SMP0111619, PW112662)

Organism: Bos taurus
Category: Metabolite Pathway / Metabolic
Propagated by homology from SMP0042038

Summary:
A triglyceride (TG, triacylglycerol, TAG, or triacylglyceride) is an ester derived from glycerol and three fatty acids. Triglycerides are the main constituents of body fat in humans and other animals, as well as vegetable fat. They are also present in the blood to enable the bidirectional transference of adipose fat and blood glucose from the liver, and are a major component of human skin oils (Wikipedia). De novo biosynthesis of triglycerides is also known as the phosphatidic acid pathway, and it is mainly associated with the liver and adipose tissue. All membrane-localized enzymes are coloured dark green in the image. First, dihydroxyacetone phosphate (or glycerone phosphate) from glycolysis is used by the cytosolic enzyme glycerol-3-phosphate dehydrogenase [NAD(+)] to synthesize sn-glycerol 3-phosphate. Second, the mitochondrial outer membrane enzyme glycerol-3-phosphate acyltransferase esterifies an acyl-group to the sn-1 position of sn-glycerol 3-phosphate to form 1-acyl-sn-glycerol 3-phosphate (lysophosphatidic acid or LPA). The next three steps are localized to the endoplasmic reticulum membrane. The enzyme 1-acyl-sn-glycerol-3-phosphate acyltransferase converts LPA into phosphatidic acid (1,2-diacyl-sn-glycerol 3-phosphate) by esterifying an acyl-group to the sn-2 position of the glycerol backbone. Next, magnesium-dependent phosphatidate phosphatase catalyzes the conversion of phosphatidic acid into diacylglycerol. Last, the enzyme diacylglycerol O-acyltransferase synthesizes triacylglycerol from diacylglycerol and a fatty acyl-CoA.

Steps:
1. NADH + Dihydroxyacetone phosphate + Hydrogen Ion => NAD + Glycerol 3-phosphate; catalysed by Glycerol-3-phosphate dehydrogenase [NAD(+)], cytoplasmic (GPD1)
2. Isodocosanoyl-CoA + Glycerol 3-phosphate => Coenzyme A + LPA(i-22:0/0:0); catalysed by Dihydroxyacetone phosphate acyltransferase (GNPAT)
3. Transport: LPA(i-22:0/0:0) [Mitochondrial Outer Membrane] => LPA(i-22:0/0:0) [Endoplasmic Reticulum Membrane]
4. Anteisoheptadecanoyl-CoA + LPA(i-22:0/0:0) => Coenzyme A + PA(i-22:0/a-17:0); catalysed by 1-acyl-sn-glycerol-3-phosphate acyltransferase alpha (AGPAT1)
5. Water + PA(i-22:0/a-17:0) => DG(i-22:0/a-17:0/0:0) + Phosphate; catalysed by Lipin 1 (LPIN1)
6. DG(i-22:0/a-17:0/0:0) + Isooctadecanoyl-CoA => Coenzyme A + TG(i-22:0/a-17:0/i-18:0); catalysed by Diacylglycerol O-acyltransferase 1 (DGAT1)

Linked pathways:
Glycolysis via Dihydroxyacetone phosphate

Proteins:
Glycerol-3-phosphate dehydrogenase [NAD(+)], cytoplasmic (GPD1, Q5EA88); Dihydroxyacetone phosphate acyltransferase (GNPAT, A4IF87); Lipin 1 (LPIN1, E1BPE8); Diacylglycerol O-acyltransferase 1 (DGAT1, Q8MK44); 1-acyl-sn-glycerol-3-phosphate acyltransferase alpha (AGPAT1, Q95JH2)

Metabolites:
Anteisoheptadecanoyl-CoA; Coenzyme A; DG(i-22:0/a-17:0/0:0); Dihydroxyacetone phosphate; Glycerol 3-phosphate; Hydrogen Ion; Isodocosanoyl-CoA; Isooctadecanoyl-CoA; LPA(i-22:0/0:0); NAD; NADH; PA(i-22:0/a-17:0); Phosphate; TG(i-22:0/a-17:0/i-18:0); Water

References:
PMID 8944226, PMID 16305752, PMID 11860120, PMID 19393038, PMID 11827942, PMID 12077321